# Folate biosynthesis - Rhizobium sp. ACO-34A
KEGG pathway rhia00790
Organism: Rhizobium sp. ACO-34A (Prokaryotes > Bacteria > Alphaproteobacteria > Rhizobium)
Derived from the reference map by orthology, which does not show that the pathway is active here.
Only part of this genome's gene assignments is listed here.
Class: Metabolism > Metabolism of cofactors and vitamins

## Reactions
7,8-Dihydroneopterin 3'-triphosphate => 7,8-Dihydroneopterin. 7,8-Dihydroneopterin 3'-triphosphate + 3 H2O <=> 7,8-Dihydroneopterin + 3 Orthophosphate (R04620, EC 3.1.3.1). Catalysed by alkaline phosphatase: ACO34A_00915.
Chorismate => 4-Amino-4-deoxychorismate. Chorismate + L-Glutamine <=> 4-Amino-4-deoxychorismate + L-Glutamate (R01716, EC 2.6.1.85). Catalysed by para-aminobenzoate synthetase component I: ACO34A_16700.
